Path2Models BMID000000142350: Aminobenzoate degradation
Organism: Megamonas hypermegale ART12/1
1 reaction and 1 gene.
The model assigns no subsystems; reactions are grouped by the KEGG pathway of their KEGG reaction, so a group may be only a fragment of its pathway. Arrows are two-way because the pipeline did not curate directions.

1. Benzoyl phosphate phosphohydrolase (MNXR59251_i), EC 3.6.1.7
   H2O + Benzoyl phosphate <=> 2 H(+) + benzoate + phosphate  (intracellular)
   Genes: MHY_09880